One subsystem of AGORA2 Streptococcus agalactiae FSL S3 014, a genome-scale metabolic model of Streptococcus agalactiae FSL S3 014, version 2.01: 10 reactions and 11 genes.

- 2-Dehydropantoate <=> 3-methyl-2-oxobutanoate + formaldehyde in the cytosol. 2 dehydropantoate formaldehyde lyase 3 methyl 2 oxobutanoate forming, encoded by SAG0039_RS120685. MetaNetX MNXR7147.
- apoprotein + CoA => acyl carrier protein + H+ + adenosine 3,5-bismonophosphate(4-) in the cytosol. acyl-carrier protein synthase (EC 2.7.8.7), encoded by SAG0039_RS115265 or (WP_000448264.1 or SAG0039_RS115190). MetaNetX MNXR81542.
- 2-Dehydropantoate + H+ + NADPH => NADP+ + (R)-Pantoate in the cytosol. 2-dehydropantoate 2-reductase (EC 1.1.1.169), encoded by 1154797.3.1821.peg.
- ATP + (R)-Pantothenate => D-4-Phosphopantothenate + ADP + H+ in the cytosol. Pantothenate Kinase (EC 2.7.1.33), encoded by 1154797.3.1672_7.peg. Rhea 16376; KEGG R03018; MetaNetX MNXR103050.
- D-4-Phosphopantothenate + ATP + L-cysteine => N-((R)-4-Phosphopantothenoyl)-L-cysteine + AMP + H+ + Diphosphate in the cytosol. Phosphopantothenate-Cysteine Ligase (EC 6.3.2.-, 6.3.2.5), encoded by SAG0039_RS121220. Rhea 25159; KEGG R04230; MetaNetX MNXR103120.
- N-((R)-4-Phosphopantothenoyl)-L-cysteine + H+ => CO2 + Pantetheine 4-phosphate in the cytosol. Phosphopantothenoylcysteine Decarboxylase (EC 4.1.1.36), encoded by 1154797.3.119.peg. Rhea 16796; KEGG R03269; MetaNetX MNXR103098.
- ATP + H+ + Pantetheine 4-phosphate => Dephospho-CoA + Diphosphate in the cytosol. Phosphopantetheine Adenylyltransferase (Ec 2.7.7.3), encoded by 1154797.3.517_15.peg. MetaNetX MNXR4514.
- ATP + Dephospho-CoA => ADP + CoA + H+ in the cytosol. Dephospho Coenzyme A Kinase (EC 2.7.1.24), encoded by 1154797.3.1955_12.peg. Rhea 18248; KEGG R00130; MetaNetX MNXR97762.
- ATP + pantetheine <=> ADP + H+ + Pantetheine 4-phosphate in the cytosol. ATP:Pantothenate 4-Phosphotransferase (EC 2.7.1.33), encoded by 1154797.3.1672_7.peg. MetaNetX MNXR5843.
- D-4-Phosphopantothenate + CTP + L-cysteine => N-((R)-4-Phosphopantothenoyl)-L-cysteine + CMP + H+ + Diphosphate in the cytosol. (R)-4-Phosphopantothenate:L-Cysteine Ligase Ec:6.3.2.5, encoded by 1154797.3.120.peg. MetaNetX MNXR4400.

Genes: SAG0039_RS120685, SAG0039_RS115265, WP_000448264.1, SAG0039_RS115190, 1154797.3.1955_12.peg, 1154797.3.1821.peg, 1154797.3.1672_7.peg, 1154797.3.119.peg, SAG0039_RS121220, 1154797.3.517_15.peg, 1154797.3.120.peg

Subsystem: CoA synthesis